Cardiolipin Biosynthesis CL(18:1(9Z)/20:2(11Z,14Z)/22:5(7Z,10Z,13Z,16Z,19Z)/20:4(5Z,8Z,11Z,14Z)) (SMP0654101)

Organism: Rattus norvegicus
Category: Metabolite Pathway / Metabolic

Description
Cardiolipin (CL) is an important component of the inner mitochondrial membrane where it constitutes about 20% of the total lipid composition. It is essential for the optimal function of numerous enzymes that are involved in mitochondrial energy metabolism (Wikipedia). Cardiolipin biosynthesis occurs mainly in the mitochondria, but there also exists an alternative synthesis route for CDP-diacylglycerol that takes place in the endoplasmic reticulum. This second route may supplement this pathway. All membrane-localized enzymes are coloured dark green in the image. First, dihydroxyacetone phosphate (or glycerone phosphate) from glycolysis is used by the cytosolic enzyme glycerol-3-phosphate dehydrogenase [NAD(+)] to synthesize sn-glycerol 3-phosphate. Second, the mitochondrial outer membrane enzyme glycerol-3-phosphate acyltransferase esterifies an acyl-group to the sn-1 position of sn-glycerol 3-phosphate to form 1-acyl-sn-glycerol 3-phosphate (lysophosphatidic acid or LPA). Third, the enzyme 1-acyl-sn-glycerol-3-phosphate acyltransferase converts LPA into phosphatidic acid (PA or 1,2-diacyl-sn-glycerol 3-phosphate) by esterifying an acyl-group to the sn-2 position of the glycerol backbone. PA is then transferred to the inner mitochondrial membrane to continue cardiolipin synthesis. Fourth, magnesium-dependent phosphatidate cytidylyltransferase catalyzes the conversion of PA into CDP-diacylglycerol. Fifth, CDP-diacylglycerol--glycerol-3-phosphate 3-phosphatidyltransferase synthesizes phosphatidylglycerophosphate (PGP). Sixth, phosphatidylglycerophosphatase and protein-tyrosine phosphatase dephosphorylates PGP to form phosphatidylglycerol (PG). Last, cardiolipin synthase catalyzes the synthesis of cardiolipin by transferring a phosphatidyl group from a second CDP-diacylglycerol to PG. It requires a divalent metal cation cofactor.

References
PMID 15057822, PMID 22673903, PMID 15489334, PMID 15632090